Phenylobacterium-zucineum (paromita98/RECONSTRUCTION-OF-GENOME-SCALE-METABOLIC-MODEL): glycine betaine degradation I
Organism: Phenylobacterium zucineum
5 reactions and 1 gene.

1. L-serine ammonia-lyase, EC 4.3.1.17, 4.2.1.13
   L-Serine → Pyruvate + NH3  (cytosol)
   KEGG R00220, R00223; MetaNetX MNXR104339

2. L-Serine hydro-lyase (deaminating), EC 4.3.1.17, 4.2.1.13
   L-Serine ⇌ H2O + Dehydroalanine  (cytosol)
   KEGG R00590; MetaNetX MNXR104344

3. 2-Aminoacrylate aminohydrolase, EC 4.3.1.17, 4.2.1.13
   H2O + Dehydroalanine → Pyruvate + NH3  (cytosol)
   KEGG R08698; MetaNetX MNXR94778

4. 5,10-Methylenetetrahydrofolate:glycine hydroxymethyltransferase, EC 2.1.2.1
   H2O + Glycine + 5-10-Methylenetetrahydrofolate ⇌ L-Serine + Tetrahydrofolate  (cytosol)
   Genes: NC_011144_1_1880385_1879099
   KEGG R00945; MetaNetX MNXR100142

5. 5,10-methylenetetrahydromethanopterin:glycine hydroxymethyltransferase, EC 2.1.2.1
   L-Serine + H4MPT → H2O + Glycine + 5,10-Methylenetetrahydromethanopterin  (cytosol)
   Genes: NC_011144_1_1880385_1879099 Closed in the default model.